Model Exported from COBRA Toolbox (emilpaulitz/PCM): exchange
Organism: an organism or community that the file does not name
26 reactions.

reaction | equation | compartment | EC | gene rule | PMID
C00026[c]_EX | <=> alpha-Ketoglutarate, 2-Oxoglutarate [cytosol] + 5 constraint for import of oxaloacetate wrt carbon balance [chloroplast] | several | - | - | -
C00022[c]_EX | Pyruvate [cytosol] + 3 constraint for import of oxaloacetate wrt carbon balance [chloroplast] => | several | - | - | -
Boundary reactions, cytosol, leaves the system: Selenohomocysteine; Adenosine 5-triphosphate; Adenosine 5-diphosphate; Glucose; Oxaloacetate; Phosphoenolpyruvate; Dihydroxyacetone phosphate; Glyceraldehyde 3-phosphate; Malate; 3-Phosphoglycerate; D-Ribulose 5-phosphate; Maltose; D-Xylulose 5-phosphate; D-Erythrose 4-phosphate; gamma-L-Glutamyl-L-cysteine.
Boundary reactions, cytosol, both ways: 5,6,7,8-Tetrahydrofolate; Glycolate; D-glycerate; Ammonia; Orthophosphate; Selenate.
Boundary reactions, chloroplast, leaves the system: D-Alanine; Hydrogen cyanide; Pseudouridine.